Transport in Ruminococcus sp. UBA6407
Subsystem of 1947433.0 (lanl/friendlyNets), a genome-scale metabolic model of Ruminococcus sp. UBA6407. It holds 86 reactions and 46 genes.
The model file names no subsystems; reactions are grouped by the subsystem or pathway that their identifiers have in BiGG, VMH, KEGG or MetaCyc, so a group may be only a fragment of its pathway.

1. Lead (Pb+2) ABC transporter (rxn10344_c0)
   Pb [cytosol] + H2O [cytosol] + ATP [cytosol] => Pb [extracellular space] + ADP [cytosol] + Phosphate [cytosol] + H+ [cytosol]
   Genes: MCR5729715.1 or MCR5729565.1 or MCR5729658.1

2. oligopeptide-transporting ATPase (rxn05542_c0), EC 3.6.3.23, 3.A.1.5.-
   L-alanylglycine [extracellular space] + H2O [cytosol] + ATP [cytosol] => L-alanylglycine [cytosol] + ADP [cytosol] + Phosphate [cytosol] + H+ [cytosol]
   Genes: MCR5728792.1 or MCR5730371.1

3. Dipeptide transport via ABC system (ala-thr) (rxn05545_c0), EC 3.A.1.5.-
   ala-L-Thr-L [extracellular space] + H2O [cytosol] + ATP [cytosol] => ala-L-Thr-L [cytosol] + ADP [cytosol] + Phosphate [cytosol] + H+ [cytosol]
   Genes: MCR5728792.1 or MCR5730371.1

4. Dipeptide transport via ABC system (ala-glu) (rxn05541_c0), EC 3.A.1.5.-
   ala-L-glu-L [extracellular space] + H2O [cytosol] + ATP [cytosol] => ala-L-glu-L [cytosol] + ADP [cytosol] + Phosphate [cytosol] + H+ [cytosol]
   Genes: MCR5728792.1 or MCR5730371.1

5. salicin transport via PEP:Pyr PTS (rxn05647_c0)
   Phosphoenolpyruvate [cytosol] + Salicin [extracellular space] <=> Salicin-6P [cytosol] + Pyruvate [cytosol]
   Genes: MCR5729076.1

6. D-glucosamine transport via PEP:Pyr PTS (rxn05569_c0)
   GLUM [extracellular space] + Phosphoenolpyruvate [cytosol] <=> D-Glucosamine phosphate [cytosol] + Pyruvate [cytosol]
   Genes: MCR5729076.1

7. D-fructose transport via PEP:Pyr PTS (rxn05560_c0)
   D-Fructose [extracellular space] + Phosphoenolpyruvate [cytosol] <=> D-fructose-1-phosphate [cytosol] + Pyruvate [cytosol]
   Genes: MCR5729076.1

8. mannitol transport via PEP:Pyr PTS (rxn05617_c0)
   D-Mannitol [extracellular space] + Phosphoenolpyruvate [cytosol] <=> D-mannitol-1-phosphate [cytosol] + Pyruvate [cytosol]
   Genes: MCR5729076.1

9. maltose transport via PEP:Pyr PTS (rxn05607_c0)
   Maltose [extracellular space] + Phosphoenolpyruvate [cytosol] <=> maltose-6-phosphate [cytosol] + Pyruvate [cytosol]
   Genes: MCR5729076.1

10. sucrose transport via PEP:Pyr PTS (rxn05655_c0)
   Sucrose [extracellular space] + Phosphoenolpyruvate [cytosol] <=> 6-Phosphosucrose [cytosol] + Pyruvate [cytosol]
   Genes: MCR5729076.1

11. Galactitol transport via PEP:Pyr PTS (rxn05567_c0)
   Dulcose [extracellular space] + Phosphoenolpyruvate [cytosol] <=> Galactitol 1-phosphate [cytosol] + Pyruvate [cytosol]
   Genes: MCR5729076.1

12. N-Acetyl-D-glucosamine transport via PEP:Pyr PTS (rxn05485_c0)
   N-Acetyl-D-glucosamine [extracellular space] + Phosphoenolpyruvate [cytosol] <=> N-Acetyl-D-glucosamine 6-phosphate [cytosol] + Pyruvate [cytosol]
   Genes: MCR5729076.1

13. arbutin transport via PEP:Pyr PTS (rxn05501_c0)
   Ursin [extracellular space] + Phosphoenolpyruvate [cytosol] <=> Arbutin-6P [cytosol] + Pyruvate [cytosol]
   Genes: MCR5729076.1

14. D-sorbitol transport via PEP:Pyr PTS (periplasm) (rxn09242_c0)
   Sorbitol [extracellular space] + Phosphoenolpyruvate [cytosol] <=> Sorbitol 6-phosphate [cytosol] + Pyruvate [cytosol]
   Genes: MCR5729076.1

15. D-mannose transport via PEP:Pyr PTS (rxn05610_c0)
   D-Mannose [extracellular space] + Phosphoenolpyruvate [cytosol] <=> D-mannose-6-phosphate [cytosol] + Pyruvate [cytosol]
   Genes: MCR5729076.1

16. D-glucose transport via PEP:Pyr PTS (rxn05226_c0)
   D-Glucose [extracellular space] + Phosphoenolpyruvate [cytosol] <=> D-glucose-6-phosphate [cytosol] + Pyruvate [cytosol]
   Genes: MCR5729076.1

17. trehalose transport via PEP:Pyr PTS (rxn02005_c0)
   TRHL [extracellular space] + Phosphoenolpyruvate [cytosol] <=> Trehalose 6-phosphate [cytosol] + Pyruvate [cytosol]
   Genes: MCR5729076.1

18. Na+/Proline-L symporter (rxn05221_c0)
   L-Proline [extracellular space] + Na+ [extracellular space] <=> L-Proline [cytosol] + Na+ [cytosol]
   Genes: MCR5729986.1

19. Cadmium-translocating P-type ATPase (rxn05516_c0), EC 3.6.3.3, 3.6.3.46, 3.A.3.-.-
   Cd2+ [cytosol] + H2O [cytosol] + ATP [cytosol] => Cd2+ [extracellular space] + ADP [cytosol] + Phosphate [cytosol] + H+ [cytosol]
   Genes: MCR5729715.1 or MCR5729565.1 or MCR5729658.1

20. Cob(1)alamin transport via ABC system (periplasm) (rxn08192_c0), EC 3.6.3.33
   Cbl [extracellular space] + H2O [cytosol] + ATP [cytosol] => Cbl [cytosol] + ADP [cytosol] + Phosphate [cytosol] + H+ [cytosol]
   Genes: MCR5730649.1 or MCR5730650.1 or MCR5730651.1

21. H2Ot5 (rxn05319_c0)
   H2O [cytosol] => H2O [extracellular space]
   Genes: MCR5730442.1

22. calcium transport in/out via proton antiporter (rxn05514_c0), EC 2.A.19.-.-
   Ca2+ [cytosol] + H+ [extracellular space] <=> Ca2+ [extracellular space] + H+ [cytosol]
   Genes: MCR5729084.1

23. nonpolar-amino-acid-transporting ATPase (rxn05161_c0), EC 3.6.3.22
   L-Leucine [extracellular space] + H2O [cytosol] + ATP [cytosol] => L-Leucine [cytosol] + ADP [cytosol] + Phosphate [cytosol] + H+ [cytosol]
   Genes: MCR5730274.1

24. oligopeptide-transporting ATPase (rxn05539_c0), EC 3.6.3.23, 3.A.1.5.-
   Cys-Gly [extracellular space] + H2O [cytosol] + ATP [cytosol] => Cys-Gly [cytosol] + ADP [cytosol] + Phosphate [cytosol] + H+ [cytosol]
   Genes: MCR5728792.1 or MCR5730371.1

25. Ammonia transport via diffusion (rxn05466_c0)
   NH3 [extracellular space] <=> NH3 [cytosol]
   Genes: MCR5729508.1

26. potassium irreversible transport via proton symporter (rxn05595_c0), EC 2.A.37.-.-
   K+ [extracellular space] + H+ [extracellular space] <=> K+ [cytosol] + H+ [cytosol]
   Genes: MCR5730565.1 or MCR5730564.1

27. NMN permease (periplasm) (rxn08995_c0)
   Nicotinamide ribonucleotide [extracellular space] <=> Nicotinamide ribonucleotide [cytosol]
   Genes: MCR5730258.1 or MCR5729021.1

28. oligopeptide-transporting ATPase (rxn05535_c0), EC 3.6.3.23, 3.A.1.5.-
   Gly-Met [extracellular space] + H2O [cytosol] + ATP [cytosol] => Gly-Met [cytosol] + ADP [cytosol] + Phosphate [cytosol] + H+ [cytosol]
   Genes: MCR5728792.1 or MCR5730371.1

29. phosphate-transporting ATPase (rxn05145_c0), EC 3.6.3.27, 3.A.1.7.-, 7.3.2.1
   Phosphate [extracellular space] + H2O [cytosol] + ATP [cytosol] => ADP [cytosol] + 2 Phosphate [cytosol] + H+ [cytosol]
   Genes: MCR5731022.1 or MCR5730856.1 or MCR5730865.1 or MCR5730361.1

30. zinc transport via ABC system (rxn05150_c0), EC 3.A.1.15.-, 7.2.2.s
   Zn2+ [extracellular space] + H2O [cytosol] + ATP [cytosol] => Zn2+ [cytosol] + ADP [cytosol] + Phosphate [cytosol] + H+ [cytosol]
   Genes: MCR5729035.1 or MCR5729141.1 or MCR5729032.1 or MCR5729139.1 or MCR5729033.1 or MCR5729140.1

31. oligopeptide-transporting ATPase (rxn05533_c0), EC 3.6.3.23, 3.A.1.5.-
   ala-L-asp-L [extracellular space] + H2O [cytosol] + ATP [cytosol] => ala-L-asp-L [cytosol] + ADP [cytosol] + Phosphate [cytosol] + H+ [cytosol]
   Genes: MCR5728792.1 or MCR5730371.1

32. Gly-Phe ABC transporters (rxn12850_c0), EC 3.A.1.5.-
   Gly-Phe [extracellular space] + H2O [cytosol] + ATP [cytosol] => ADP [cytosol] + Phosphate [cytosol] + H+ [cytosol] + Gly-Phe [cytosol]
   Genes: MCR5728792.1 or MCR5730371.1

33. Gly-Cys ABC transporters (rxn12848_c0), EC 3.A.1.5.-
   Gly-Cys [extracellular space] + H2O [cytosol] + ATP [cytosol] => ADP [cytosol] + Phosphate [cytosol] + H+ [cytosol] + Gly-Cys [cytosol]
   Genes: MCR5728792.1 or MCR5730371.1

34. oligopeptide-transporting ATPase (rxn05547_c0), EC 3.6.3.23, 3.A.1.5.-
   Gly-Gln [extracellular space] + H2O [cytosol] + ATP [cytosol] => ADP [cytosol] + Phosphate [cytosol] + H+ [cytosol] + Gly-Gln [cytosol]
   Genes: MCR5728792.1 or MCR5730371.1

35. L-arabinose transport via ABC system (rxn05173_c0)
   L-Arabinose [extracellular space] + H2O [cytosol] + ATP [cytosol] => L-Arabinose [cytosol] + ADP [cytosol] + Phosphate [cytosol] + H+ [cytosol]
   Genes: MCR5730577.1

36. ATP phosphohydrolase (vitamin B12-importing) (rxn05515_c0), EC 3.6.3.33
   Vitamin B12r [extracellular space] + H2O [cytosol] + ATP [cytosol] => Vitamin B12r [cytosol] + ADP [cytosol] + Phosphate [cytosol] + H+ [cytosol]
   Genes: MCR5730651.1

37. Maltose-ABC transport (rxn05170_c0), EC 3.6.3.18, 3.6.3.19, 3.A.1.1.-
   H2O [cytosol] + ATP [cytosol] + Maltose [extracellular space] => ADP [cytosol] + Phosphate [cytosol] + H+ [cytosol] + Maltose [cytosol]
   Genes: MCR5728893.1 or MCR5730164.1 or MCR5730958.1 or MCR5730829.1 or MCR5730163.1 or MCR5728892.1 or MCR5730959.1 or MCR5729838.1

38. Gly-Try ABC transporters (rxn12851_c0), EC 3.A.1.5.-
   Gly-Tyr [extracellular space] + H2O [cytosol] + ATP [cytosol] => ADP [cytosol] + Phosphate [cytosol] + H+ [cytosol] + Gly-Tyr [cytosol]
   Genes: MCR5728792.1 or MCR5730371.1

39. Proton sodium antiport (rxn05209_c0)
   H+ [cytosol] + Na+ [extracellular space] <=> H+ [extracellular space] + Na+ [cytosol]
   Genes: MCR5729655.1 or MCR5729084.1 or MCR5729655.1

40. cobalt (Co+2) transport via diffusion (extracellular to periplasm) (rxn08241_c0)
   Co2+ [cytosol] <=> Co2+ [extracellular space]
   Genes: MCR5730589.1

41. Mercury (Hg+2) ABC transporter (periplasm) (rxn08715_c0)
   Hg2+ [cytosol] + H2O [cytosol] + ATP [cytosol] => Hg2+ [extracellular space] + ADP [cytosol] + Phosphate [cytosol] + H+ [cytosol]
   Genes: MCR5729715.1 or MCR5729565.1 or MCR5729658.1

42. oligopeptide-transporting ATPase (rxn05544_c0), EC 3.6.3.23, 3.A.1.5.-
   Ala-Leu [extracellular space] + H2O [cytosol] + ATP [cytosol] => ADP [cytosol] + Phosphate [cytosol] + H+ [cytosol] + Ala-Leu [cytosol]
   Genes: MCR5728792.1 or MCR5730371.1

43. oligopeptide-transporting ATPase (rxn05537_c0), EC 3.6.3.23
   gly-asp-L [extracellular space] + H2O [cytosol] + ATP [cytosol] => ADP [cytosol] + Phosphate [cytosol] + H+ [cytosol] + gly-asp-L [cytosol]
   Genes: MCR5728792.1 or MCR5730371.1

44. phosphate transport in/out via three Na+ symporter (rxn05313_c0), EC 2.A.58.-.-
   Phosphate [extracellular space] + 3 Na+ [extracellular space] <=> Phosphate [cytosol] + 3 Na+ [cytosol]
   Genes: MCR5729705.1

45. Dipeptide transport via ABC system (gly-pro-L) (rxn05538_c0), EC 3.A.1.5.-
   gly-pro-L [extracellular space] + H2O [cytosol] + ATP [cytosol] => ADP [cytosol] + Phosphate [cytosol] + H+ [cytosol] + gly-pro-L [cytosol]
   Genes: MCR5728792.1 or MCR5730371.1

46. sulfate transport in via proton symport (rxn05651_c0), EC 2.A.53.-.-
   Sulfate [extracellular space] + H+ [extracellular space] <=> Sulfate [cytosol] + H+ [cytosol]
   Genes: MCR5730186.1 or MCR5730549.1

47. Gly-Leu ABC transporters (rxn12849_c0), EC 3.A.1.5.-
   Gly-Leu [extracellular space] + H2O [cytosol] + ATP [cytosol] => ADP [cytosol] + Phosphate [cytosol] + H+ [cytosol] + Gly-Leu [cytosol]
   Genes: MCR5728792.1 or MCR5730371.1

48. nonpolar-amino-acid-transporting ATPase (rxn05179_c0), EC 3.6.3.22
   L-Isoleucine [extracellular space] + H2O [cytosol] + ATP [cytosol] => ADP [cytosol] + Phosphate [cytosol] + H+ [cytosol] + L-Isoleucine [cytosol]
   Genes: MCR5730274.1

49. Biotin ABC transporter (rxn05223_c0)
   BIOT [extracellular space] + H2O [cytosol] + ATP [cytosol] => ADP [cytosol] + Phosphate [cytosol] + H+ [cytosol] + BIOT [cytosol]
   Genes: MCR5728781.1 or MCR5730187.1

50. Vitamin ABC transport (rxn05187_c0)
   Vitamin B12 [extracellular space] + H2O [cytosol] + ATP [cytosol] => Vitamin B12 [cytosol] + ADP [cytosol] + Phosphate [cytosol] + H+ [cytosol]
   Genes: MCR5730651.1 or MCR5730649.1 or MCR5730650.1

51. Dipeptide transport via ABC system (gly-glu) (rxn05534_c0)
   gly-glu-L [extracellular space] + H2O [cytosol] + ATP [cytosol] => ADP [cytosol] + Phosphate [cytosol] + H+ [cytosol] + gly-glu-L [cytosol]
   Genes: MCR5728792.1 or MCR5730371.1

52. oligopeptide-transporting ATPase (rxn05540_c0), EC 3.6.3.23, 3.A.1.5.-
   Ala-Gln [extracellular space] + H2O [cytosol] + ATP [cytosol] => ADP [cytosol] + Phosphate [cytosol] + H+ [cytosol] + Ala-Gln [cytosol]
   Genes: MCR5728792.1 or MCR5730371.1

53. Dipeptide transport via ABC system (met-ala) (rxn05536_c0), EC 3.A.1.5.-
   met-L-ala-L [extracellular space] + H2O [cytosol] + ATP [cytosol] => ADP [cytosol] + Phosphate [cytosol] + H+ [cytosol] + met-L-ala-L [cytosol]
   Genes: MCR5728792.1 or MCR5730371.1

54. nonpolar-amino-acid-transporting ATPase (rxn05168_c0), EC 3.6.3.22
   L-Valine [extracellular space] + H2O [cytosol] + ATP [cytosol] => ADP [cytosol] + Phosphate [cytosol] + H+ [cytosol] + L-Valine [cytosol]
   Genes: MCR5730274.1

55. Dipeptide transport via ABC system (gly-asn) (rxn05546_c0), EC 3.A.1.5.-
   gly-asn-L [extracellular space] + H2O [cytosol] + ATP [cytosol] => gly-asn-L [cytosol] + ADP [cytosol] + Phosphate [cytosol] + H+ [cytosol]
   Genes: MCR5728792.1 or MCR5730371.1

56. oligopeptide-transporting ATPase (rxn05543_c0), EC 3.6.3.23, 3.A.1.5.-
   Ala-His [extracellular space] + H2O [cytosol] + ATP [cytosol] => ADP [cytosol] + Phosphate [cytosol] + H+ [cytosol] + Ala-His [cytosol]
   Genes: MCR5728792.1 or MCR5730371.1

57. Adenosylcobalamin transport via ABC system (periplasm) (rxn08070_c0), EC 3.6.3.33
   Calomide [extracellular space] + H2O [cytosol] + ATP [cytosol] => ADP [cytosol] + Phosphate [cytosol] + H+ [cytosol] + Calomide [cytosol]
   Genes: MCR5730651.1 or MCR5730649.1 or MCR5730650.1

58. ATP phosphohydrolase (ferric-ion-transporting) (rxn05195_c0), EC 3.6.3.30, 7.2.2.e
   fe3 [extracellular space] + H2O [cytosol] + ATP [cytosol] => fe3 [cytosol] + ADP [cytosol] + Phosphate [cytosol] + H+ [cytosol]

59. O2 transport via diffusion (rxn05468_c0)
   O2 [extracellular space] <=> O2 [cytosol]

60. CO2 transporter via diffusion (rxn05467_c0)
   CO2 [extracellular space] <=> CO2 [cytosol]

61. AMP transport in/out via proton symport (rxn05497_c0)
   AMP [extracellular space] + H+ [extracellular space] => AMP [cytosol] + H+ [cytosol]

62. GTP transport via diffusion (extracellular to periplasm) (rxn08680_c0)
   GTP [extracellular space] => GTP [cytosol]

63. S-adenosylmethionine permease SAM3 (rxn09696_c0)
   S-Adenosyl-L-methionine [extracellular space] + H+ [extracellular space] => S-Adenosyl-L-methionine [cytosol] + H+ [cytosol]

64. Dephospho-CoA transporter (rxn13781_c0)
   2 H+ [extracellular space] + Dephospho-CoA [extracellular space] => 2 H+ [cytosol] + Dephospho-CoA [cytosol]

65. NADH dehydrogenase (demethylmenaquinone-8 & 2.8 protons) (rxn10124_c0), EC 1.6.5.3
   NAD [cytosol] + 2.8 H+ [extracellular space] + 2-Demethylmenaquinol 8 [cytosol] => NADH [cytosol] + 3.8 H+ [cytosol] + 2-Demethylmenaquinone 8 [cytosol]

66. dTMP transport in/out via proton symport (rxn05679_c0)
   H+ [extracellular space] + dTMP [extracellular space] => H+ [cytosol] + dTMP [cytosol]

67. deoxyguanosine transport in via proton symport (periplasm) (rxn08323_c0)
   H+ [extracellular space] + Deoxyguanosine [extracellular space] => H+ [cytosol] + Deoxyguanosine [cytosol]

68. riboflavin transport in via proton symport (rxn05645_c0)
   H+ [extracellular space] + Riboflavin [extracellular space] => H+ [cytosol] + Riboflavin [cytosol]

69. Heme transport via ABC system (rxn05148_c0)
   H2O [cytosol] + ATP [cytosol] + Heme [extracellular space] => ADP [cytosol] + Phosphate [cytosol] + Heme [cytosol] + H+ [cytosol]

70. Thiamine transporter (rxn09657_c0)
   H+ [extracellular space] + Thiamin [extracellular space] => H+ [cytosol] + Thiamin [cytosol]

71. manganese transport in via proton symport (rxn05618_c0), EC 2.A.55.-.-
   Mn2+ [extracellular space] + H+ [extracellular space] => Mn2+ [cytosol] + H+ [cytosol]

72. folate transport via proton simport (rxn05255_c0)
   H+ [extracellular space] + Folate [extracellular space] => H+ [cytosol] + Folate [cytosol]

73. 1,2 diacylglycerol transport via flipping (periplasm to cytoplasm, n-C18:0) (rxn07917_c0)
   1,2-Diacyl-sn-glycerol dioctadecanoyl [extracellular space] => 1,2-Diacyl-sn-glycerol dioctadecanoyl [cytosol]

74. Reduced glutathione via ABC system (periplasm) (rxn08676_c0), EC 7.4.2.i
   H2O [cytosol] + ATP [cytosol] + GSH [extracellular space] => ADP [cytosol] + Phosphate [cytosol] + GSH [cytosol] + H+ [cytosol]

75. Chloride/proton antiport (rxn08233_c0)
   H+ [cytosol] + 2 Cl- [extracellular space] => H+ [extracellular space] + 2 Cl- [cytosol]

76. TRANS-RXNBWI-115525 (rxn29260_c0)
   H+ [cytosol] + fe3 [extracellular space] => H+ [extracellular space] + fe3 [cytosol]

77. Nitrate reductase (Ubiquinol-8) (rxn10120_c0), EC 1.7.99.4
   H+ [extracellular space] + Nitrate [cytosol] + Ubiquinol-8 [cytosol] => H2O [cytosol] + Nitrite [cytosol] + Ubiquinone-8 [cytosol]

78. Copper transport via ABC system (rxn10481_c0)
   Cu2+ [extracellular space] + H2O [cytosol] + ATP [cytosol] => Cu2+ [cytosol] + ADP [cytosol] + Phosphate [cytosol] + H+ [cytosol]
   Genes: MCR5729715.1 or MCR5729565.1 or MCR5729658.1

79. Copper-transporting ATPase (rxn05528_c0), EC 3.6.3.-, 3.6.3.4, 3.A.3.-.-
   H2O [cytosol] + ATP [cytosol] + Cu2+ [cytosol] => ADP [cytosol] + Phosphate [cytosol] + Cu2+ [extracellular space] + H+ [cytosol]
   Genes: MCR5729715.1 or MCR5729565.1 or MCR5729658.1

80. iron (II) transport via diffusion (extracellular to periplasm) (rxn08475_c0)
   Fe2+ [cytosol] <=> Fe2+ [extracellular space]
   Genes: MCR5730124.1 or MCR5729843.1

81. Transport of Fe2+ (rxn08473_c0)
   H+ [extracellular space] + Fe2+ [extracellular space] => H+ [cytosol] + Fe2+ [cytosol]

82. magnesium transport in/out via permease (no H+) (rxn05616_c0), EC 1.A.35.-.-
   Mg [cytosol] <=> Mg [extracellular space]
   Genes: MCR5730589.1

83. Mg2+-importing ATPase (rxn08924_c0), EC 3.6.3.2, 7.2.2.m
   H2O [cytosol] + ATP [cytosol] + Mg [extracellular space] => ADP [cytosol] + Phosphate [cytosol] + H+ [cytosol] + Mg [cytosol]

84. magnesium (Mg+2) transport in/out via proton antiport (periplasm) (rxn08921_c0)
   2 H+ [cytosol] + Mg [extracellular space] => 2 H+ [extracellular space] + Mg [cytosol]

85. cytochrome-aa oxidase (2 protons translocated) (rxn14424_c0)
   cytochrome-aa-red [cytosol] + 0.5 O2 [cytosol] + 4 H+ [cytosol] => cytochrome-aa-ox [cytosol] + H2O [cytosol] + 2 H+ [extracellular space]

86. cytochrome-aa reductase (menaquinol: 2 protons) (rxn14423_c0)
   Menaquinol 8 [cytosol] + cytochrome-aa-ox [cytosol] => 2 H+ [extracellular space] + Menaquinone 8 [cytosol] + cytochrome-aa-red [cytosol]